Organism: Bos taurus
Category: Metabolic

## Description
A triglyceride (TG, triacylglycerol, TAG, or triacylglyceride) is an ester derived from glycerol and three fatty acids. Triglycerides are the main constituents of body fat in humans and other animals, as well as vegetable fat. They are also present in the blood to enable the bidirectional transference of adipose fat and blood glucose from the liver, and are a major component of human skin oils (Wikipedia). De novo biosynthesis of triglycerides is also known as the phosphatidic acid pathway, and it is mainly associated with the liver and adipose tissue. All membrane-localized enzymes are coloured dark green in the image. First, dihydroxyacetone phosphate (or glycerone phosphate) from glycolysis is used by the cytosolic enzyme glycerol-3-phosphate dehydrogenase [NAD(+)] to synthesize sn-glycerol 3-phosphate. Second, the mitochondrial outer membrane enzyme glycerol-3-phosphate acyltransferase esterifies an acyl-group to the sn-1 position of sn-glycerol 3-phosphate to form 1-acyl-sn-glycerol 3-phosphate (lysophosphatidic acid or LPA). The next three steps are localized to the endoplasmic reticulum membrane. The enzyme 1-acyl-sn-glycerol-3-phosphate acyltransferase converts LPA into phosphatidic acid (1,2-diacyl-sn-glycerol 3-phosphate) by esterifying an acyl-group to the sn-2 position of the glycerol backbone. Next, magnesium-dependent phosphatidate phosphatase catalyzes the conversion of phosphatidic acid into diacylglycerol. Last, the enzyme diacylglycerol O-acyltransferase synthesizes triacylglycerol from diacylglycerol and a fatty acyl-CoA.

## Proteins
Glycerol-3-phosphate dehydrogenase [NAD(+)], cytoplasmic (GPD1, Q5EA88); Dihydroxyacetone phosphate acyltransferase (GNPAT, A4IF87); Lipin 1 (LPIN1, E1BPE8); Diacylglycerol O-acyltransferase 1 (DGAT1, Q8MK44); 1-acyl-sn-glycerol-3-phosphate acyltransferase alpha (AGPAT1, Q95JH2)

## Metabolites
Coenzyme A; DG(18:0/20:4(8Z,11Z,14Z,17Z)/0:0); Dihydroxyacetone phosphate; Eicosatetraenoyl-CoA; Glycerol 3-phosphate; Hydrogen Ion; LPA(18:0/0:0); NAD; NADH; Nervonoyl-CoA; PA(18:0/20:4(8Z,11Z,14Z,17Z)); Phosphate; Stearoyl-CoA; TG(18:0/20:4(8Z,11Z,14Z,17Z)/24:1(15Z)); Water

## Reactions
1. NADH + Dihydroxyacetone phosphate + Hydrogen Ion => NAD + Glycerol 3-phosphate; enzyme: Glycerol-3-phosphate dehydrogenase [NAD(+)], cytoplasmic (GPD1)
2. Stearoyl-CoA + Glycerol 3-phosphate => Coenzyme A + LPA(18:0/0:0); enzyme: Dihydroxyacetone phosphate acyltransferase (GNPAT)
3. Transport: LPA(18:0/0:0) [Mitochondrial Outer Membrane] => LPA(18:0/0:0) [Endoplasmic Reticulum Membrane]
4. LPA(18:0/0:0) + Eicosatetraenoyl-CoA => Coenzyme A + PA(18:0/20:4(8Z,11Z,14Z,17Z)); enzyme: 1-acyl-sn-glycerol-3-phosphate acyltransferase alpha (AGPAT1)
5. Water + PA(18:0/20:4(8Z,11Z,14Z,17Z)) => DG(18:0/20:4(8Z,11Z,14Z,17Z)/0:0) + Phosphate; enzyme: Lipin 1 (LPIN1)
6. DG(18:0/20:4(8Z,11Z,14Z,17Z)/0:0) + Nervonoyl-CoA => Coenzyme A + TG(18:0/20:4(8Z,11Z,14Z,17Z)/24:1(15Z)); enzyme: Diacylglycerol O-acyltransferase 1 (DGAT1)

## Linked pathways
Glycolysis via Dihydroxyacetone phosphate

Pathway: De Novo Triacylglycerol Biosynthesis TG(18:0/20:4(8Z,11Z,14Z,17Z)/24:1(15Z)) (SMP0074793, PW075809)